Oxidative Phosphorylation in Klebsiella pneumoniae subsp. pneumoniae MGH 78578
Subsystem of iYL1228 (lolmomarchal/BMI_206_project), a genome-scale metabolic model of Klebsiella pneumoniae subsp. pneumoniae MGH 78578. It holds 38 reactions and 76 genes.

1. ATP synthase (four protons for one ATP) (periplasm)
   ADP [cytoplasm] + 4 H+ [periplasm] + Phosphate [cytoplasm] <=> ATP [cytoplasm] + 3 H+ [cytoplasm] + H2O [cytoplasm]
   Genes: (KPN_04141 and KPN_04137 and KPN_04144 and KPN_04139 and KPN_04143 and KPN_04138 and KPN_04142 and KPN_04140 and KPN_04136) or (KPN_04141 and KPN_04137 and KPN_04139 and KPN_04143 and KPN_04138 and KPN_04142 and KPN_04140 and KPN_04136)

2. cytochrome oxidase bd (ubiquinol-8: 2 protons) (periplasm)
   2 H+ [cytoplasm] + 0.5 O2 [cytoplasm] + Ubiquinol-8 [cytoplasm] => 2 H+ [periplasm] + H2O [cytoplasm] + Ubiquinone-8 [cytoplasm]
   Genes: KPN_00737 and KPN_00736

3. cytochrome oxidase bo3 (ubiquinol-8: 4 protons) (periplasm)
   4 H+ [cytoplasm] + 0.5 O2 [cytoplasm] + Ubiquinol-8 [cytoplasm] => 4 H+ [periplasm] + H2O [cytoplasm] + Ubiquinone-8 [cytoplasm]
   Genes: KPN_00391 and KPN_00394 and KPN_00392 and KPN_00393

4. formate dehydrogenase (quinone-8) (periplasm)
   Formate [periplasm] + 2 H+ [cytoplasm] + Ubiquinone-8 [cytoplasm] => CO2 [cytoplasm] + H+ [periplasm] + Ubiquinol-8 [cytoplasm]
   Genes: (KPN_01865 and KPN_01867 and KPN_01866) or (KPN_04190 and KPN_04188 and KPN_04189)

5. glycerol-3-phosphate dehydrogenase (ubiquinone-8)
   Glycerol 3-phosphate + Ubiquinone-8 => Dihydroxyacetone phosphate + Ubiquinol-8  (cytoplasm)
   Genes: KPN_03792 or (KPN_02648 and KPN_02647 and KPN_02649)

6. Glucose dehydrogenase (ubiquinone-8 as acceptor) (periplasm)
   D-Glucose [periplasm] + H2O [periplasm] + Ubiquinone-8 [cytoplasm] => D-Gluconate [periplasm] + H+ [periplasm] + Ubiquinol-8 [cytoplasm]
   Genes: KPN_00132 or KPN_00869

7. hydrogenase (ubiquinone-8: 2 protons) (periplasm)
   2 H+ [cytoplasm] + H2 [cytoplasm] + Ubiquinone-8 [cytoplasm] => 2 H+ [periplasm] + Ubiquinol-8 [cytoplasm]
   Genes: KPN_03056 and KPN_03058 and KPN_03059 and KPN_03057 and KPN_03061 and KPN_03060

8. L-Lactate dehydrogenase (ubiquinone)
   L-Lactate + Ubiquinone-8 => Pyruvate + Ubiquinol-8  (cytoplasm)
   Genes: KPN_03949

9. pyruvate oxidase
   H2O + Pyruvate + Ubiquinone-8 => Acetate + CO2 + Ubiquinol-8  (cytoplasm)
   Genes: KPN_00904

10. D-lactate dehydrogenase
   D-Lactate + Ubiquinone-8 => Pyruvate + Ubiquinol-8  (cytoplasm)
   Genes: KPN_02569

11. NADH dehydrogenase (ubiquinone-8 & 3 protons) (periplasm)
   4 H+ [cytoplasm] + NADH [cytoplasm] + Ubiquinone-8 [cytoplasm] => 3 H+ [periplasm] + NAD+ [cytoplasm] + Ubiquinol-8 [cytoplasm]
   Genes: KPN_02667 and KPN_02670 and KPN_02677 and KPN_02666 and KPN_02674 and KPN_02671 and KPN_02669 and KPN_02676 and KPN_02673 and KPN_02672 and KPN_02678 and KPN_02675 and KPN_02668

12. NADH dehydrogenase (ubiquinone-8 )
   H+ + NADH + Ubiquinone-8 => NAD+ + Ubiquinol-8  (cytoplasm)
   Genes: KPN_01106

13. NADPH Quinone Reductase (Ubiquinone-8)
   H+ + NADPH + Ubiquinone-8 => NADP+ + Ubiquinol-8  (cytoplasm)
   Genes: KPN_03442

14. NAD transhydrogenase
   NAD+ + NADPH => NADH + NADP+  (cytoplasm)
   Genes: KPN_04251 or (KPN_01527 and KPN_01526)

15. Nitrate reductase (Ubiquinol-8) (periplasm)
   2 H+ [cytoplasm] + Nitrate [cytoplasm] + Ubiquinol-8 [cytoplasm] => 2 H+ [periplasm] + H2O [cytoplasm] + Nitrite [cytoplasm] + Ubiquinone-8 [cytoplasm]
   Genes: (KPN_02214 and KPN_02212 and KPN_02211 and KPN_02213) or (KPN_01882 and KPN_01883 and KPN_01881 and KPN_01880)

16. nitrite Reductase (NADH)
   5 H+ + 3 NADH + Nitrite => 2 H2O + 3 NAD+ + Ammonium  (cytoplasm)
   Genes: KPN_03752 and KPN_03753

17. polyphosphate kinase
   ATP + Diphosphate <=> ADP + Inorganic triphosphate  (cytoplasm)
   Genes: KPN_02826

18. polyphosphate kinase
   ATP + Phosphate <=> ADP + Diphosphate  (cytoplasm)
   Genes: KPN_02826

19. quinol monooxygenase (Ubiquinol-8)
   2 O2 + Ubiquinol-8 => 2 H+ + 2 Superoxide anion + Ubiquinone-8  (cytoplasm)
   Genes: KPN_03443

20. succinate dehydrogenase (irreversible)
   Ubiquinone-8 + Succinate => Fumarate + Ubiquinol-8  (cytoplasm)
   Genes: KPN_00731 and KPN_00729 and KPN_00728 and KPN_00730

21. NAD(P) transhydrogenase (periplasm)
   2 H+ [periplasm] + NADH [cytoplasm] + NADP+ [cytoplasm] => 2 H+ [cytoplasm] + NAD+ [cytoplasm] + NADPH [cytoplasm]
   Genes: KPN_01527 and KPN_01526

22. thioredoxin reductase (NADPH)
   H+ + NADPH + Oxidized thioredoxin => NADP+ + Reduced thioredoxin  (cytoplasm)
   Genes: (KPN_00920 and KPN_04282) or KPN_02905

23. Dimethyl sulfoxide reductase (Menaquinol 8)
   Dimethyl sulfoxide + Menaquinol 8 => Dimethyl sulfide + H2O + Menaquinone 8  (cytoplasm)
   Genes: KPN_00926 and KPN_00928 and KPN_01579

24. Formate Dehydrogenase (menaquinone-8) (periplasm)
   Formate [periplasm] + 2 H+ [cytoplasm] + Menaquinone 8 [cytoplasm] => CO2 [cytoplasm] + H+ [periplasm] + Menaquinol 8 [cytoplasm]
   Genes: (KPN_04190 and KPN_04188 and KPN_04189) or (KPN_01865 and KPN_01867 and KPN_01866)

25. Nitrate reductase (Menaquinol-8) (periplasm)
   2 H+ [cytoplasm] + Menaquinol 8 [cytoplasm] + Nitrate [cytoplasm] => 2 H+ [periplasm] + H2O [cytoplasm] + Menaquinone 8 [cytoplasm] + Nitrite [cytoplasm]
   Genes: (KPN_01883 and KPN_01882 and KPN_01881 and KPN_01880) or (KPN_02214 and KPN_02212 and KPN_02211 and KPN_02213)

26. glycerol-3-phosphate dehydrogenase (menaquinone-8)
   Glycerol 3-phosphate + Menaquinone 8 => Dihydroxyacetone phosphate + Menaquinol 8  (cytoplasm)
   Genes: KPN_02648 and KPN_02647 and KPN_02649

27. quinol monooxygenase (menaquinol 8)
   Menaquinol 8 + 2 O2 => 2 H+ + Menaquinone 8 + 2 Superoxide anion  (cytoplasm)
   Genes: KPN_03443

28. L-Lactate dehydrogenase (menaquinone)
   L-Lactate + Menaquinone 8 => Menaquinol 8 + Pyruvate  (cytoplasm)
   Genes: KPN_03949

29. Trimethylamine N-oxide reductase (menaquinol 8)
   H+ + Menaquinol 8 + Trimethylamine N-oxide => H2O + Menaquinone 8 + Trimethylamine  (cytoplasm)
   Genes: KPN_00928 and KPN_00926 and KPN_01579

30. NADH dehydrogenase (menaquinone-8 & 0 protons)
   H+ + Menaquinone 8 + NADH => Menaquinol 8 + NAD+  (cytoplasm)
   Genes: KPN_01106

31. NADH dehydrogenase (menaquinone-8 & 3 protons) (periplasm)
   4 H+ [cytoplasm] + Menaquinone 8 [cytoplasm] + NADH [cytoplasm] => 3 H+ [periplasm] + Menaquinol 8 [cytoplasm] + NAD+ [cytoplasm]
   Genes: KPN_02667 and KPN_02670 and KPN_02677 and KPN_02666 and KPN_02674 and KPN_02671 and KPN_02669 and KPN_02676 and KPN_02673 and KPN_02672 and KPN_02678 and KPN_02675 and KPN_02668

32. NADPH Quinone Reductase (Menaquinone-8)
   H+ + Menaquinone 8 + NADPH => Menaquinol 8 + NADP+  (cytoplasm)
   Genes: KPN_03442

33. Dimethyl sulfoxide reductase (Demethylmenaquinol 8)
   2-Demethylmenaquinol 8 + Dimethyl sulfoxide => 2-Demethylmenaquinone 8 + Dimethyl sulfide + H2O  (cytoplasm)
   Genes: KPN_00926 and KPN_00928 and KPN_01579

34. glycerol-3-phosphate dehydrogenase (demethylmenaquinone-8)
   2-Demethylmenaquinone 8 + Glycerol 3-phosphate => 2-Demethylmenaquinol 8 + Dihydroxyacetone phosphate  (cytoplasm)
   Genes: KPN_02648 and KPN_02647 and KPN_02649

35. Trimethylamine N-oxide reductase (demethylmenaquinol 8)
   2-Demethylmenaquinol 8 + H+ + Trimethylamine N-oxide => 2-Demethylmenaquinone 8 + H2O + Trimethylamine  (cytoplasm)
   Genes: KPN_00926 and KPN_00928 and KPN_01579

36. NADH dehydrogenase (demethylmenaquinone-8 & 3 protons) (periplasm)
   2-Demethylmenaquinone 8 [cytoplasm] + 4 H+ [cytoplasm] + NADH [cytoplasm] => 2-Demethylmenaquinol 8 [cytoplasm] + 3 H+ [periplasm] + NAD+ [cytoplasm]
   Genes: KPN_02667 and KPN_02670 and KPN_02677 and KPN_02666 and KPN_02674 and KPN_02671 and KPN_02676 and KPN_02669 and KPN_02673 and KPN_02672 and KPN_02678 and KPN_02675 and KPN_02668

37. NADH dehydrogenase (demethylmenaquinone-8 & 0 protons)
   2-Demethylmenaquinone 8 + H+ + NADH => 2-Demethylmenaquinol 8 + NAD+  (cytoplasm)
   Genes: KPN_01106

38. NADPH Quinone Reductase (2-Demethylmenaquinone-8)
   2-Demethylmenaquinone 8 + H+ + NADPH => 2-Demethylmenaquinol 8 + NADP+  (cytoplasm)
   Genes: KPN_03442

Genes: KPN_04141, KPN_04137, KPN_04144, KPN_04139, KPN_04143, KPN_04138, KPN_04142, KPN_04140, KPN_04136, KPN_00737, KPN_00736, KPN_00391, KPN_00394, KPN_00392, KPN_00393, KPN_00926, KPN_00928, KPN_01579, KPN_01865, KPN_01867, KPN_01866, KPN_04190, KPN_04188, KPN_04189, KPN_03792, KPN_02648, KPN_02647, KPN_02649, KPN_00132, KPN_00869, KPN_03056, KPN_03058, KPN_03059, KPN_03057, KPN_03061, KPN_03060, KPN_03949, KPN_02569, KPN_01106, KPN_02667, KPN_02670, KPN_02677, KPN_02666, KPN_02674, KPN_02671, KPN_02669, KPN_02676, KPN_02673, KPN_02672, KPN_02678, KPN_02675, KPN_02668, KPN_03442, KPN_04251, KPN_01527, KPN_01526, KPN_02214, KPN_02212, KPN_02211, KPN_02213, KPN_01882, KPN_01883, KPN_01881, KPN_01880, KPN_03752, KPN_03753, KPN_00904, KPN_02826, KPN_03443, KPN_00731, KPN_00729, KPN_00728, KPN_00730, KPN_00920, KPN_04282, KPN_02905